bin45.mdl (vicru93/Community-scale-metabolic-modelling-in-AD), a genome-scale metabolic model of an organism or community that the file does not name: subsystems with one or two reactions
The model file names no subsystems; reactions are grouped by the subsystem or pathway that their identifiers have in BiGG, VMH, KEGG or MetaCyc, so a group may be only a fragment of its pathway.

Benzoate degradation
- NADPH + H+ + Acetoacetyl-CoA → NADP + (S)-3-Hydroxybutyryl-CoA in the cytosol. (S)-3-Hydroxybutanoyl-CoA:NADP+ oxidoreductase (EC 1.1.1.157), encoded by bin45_IDBA_re-assembly_contigs.fa_assembly.RAST.CDS.707 and bin45_IDBA_re-assembly_contigs.fa_assembly.RAST.CDS.707_mRNA.

Amino Acid Metabolism
- H2O + gly-asp-L ⇌ Glycine + L-Aspartate in the cytosol. aminopeptidase (EC 3.4.13.18), encoded by (bin45_IDBA_re-assembly_contigs.fa_assembly.RAST.CDS.54 and bin45_IDBA_re-assembly_contigs.fa_assembly.RAST.CDS.54_mRNA) or (bin45_IDBA_re-assembly_contigs.fa_assembly.RAST.CDS.81 and bin45_IDBA_re-assembly_contigs.fa_assembly.RAST.CDS.81_mRNA) or bin45_IDBA_re-assembly_contigs.fa_assembly.RAST.CDS.303 or bin45_IDBA_re-assembly_contigs.fa_assembly.RAST.CDS.303.
- H2O + gly-glu-L ⇌ L-Glutamate + Glycine in the cytosol. methionyl aminopeptidase, encoded by (bin45_IDBA_re-assembly_contigs.fa_assembly.RAST.CDS.54 and bin45_IDBA_re-assembly_contigs.fa_assembly.RAST.CDS.54_mRNA) or (bin45_IDBA_re-assembly_contigs.fa_assembly.RAST.CDS.81 and bin45_IDBA_re-assembly_contigs.fa_assembly.RAST.CDS.81_mRNA) or bin45_IDBA_re-assembly_contigs.fa_assembly.RAST.CDS.303 or bin45_IDBA_re-assembly_contigs.fa_assembly.RAST.CDS.303.

S-adenosyl-L-methionine cycle I
- S-Ribosylhomocysteine → Homocysteine + 4-5-dihydroxy-2-3-pentanedione in the cytosol. S-ribosylhomocysteine lyase (EC 4.4.1.21), encoded by bin45_IDBA_re-assembly_contigs.fa_assembly.RAST.CDS.1773.

(aminomethyl)phosphonate degradation
- H2O + PPi → 2 Phosphate + H+ in the cytosol. diphosphate phosphohydrolase (EC 3.6.1.1), encoded by bin45_IDBA_re-assembly_contigs.fa_assembly.RAST.CDS.895_mRNA and bin45_IDBA_re-assembly_contigs.fa_assembly.RAST.CDS.895.

D-arabinose degradation II
- D-Arabinose ⇌ D-Ribulose in the cytosol. D-arabinose aldose-ketose-isomerase (EC 5.3.1.3), encoded by bin45_IDBA_re-assembly_contigs.fa_assembly.RAST.CDS.1359.

Cysteine Metabolism
- H2S2O3 + O-Acetyl-L-serine + trdrd → Acetate + H+ + Sulfite + L-Cysteine + trdox in the cytosol. O3-acetyl-L-serine:thiosulfate 2-amino-2-carboxyethyltransferase (reducing, L-cysteine-forming) (EC 2.5.1.49, 2.5.1.47), encoded by bin45_IDBA_re-assembly_contigs.fa_assembly.RAST.CDS.1958 and bin45_IDBA_re-assembly_contigs.fa_assembly.RAST.CDS.1938 and bin45_IDBA_re-assembly_contigs.fa_assembly.RAST.CDS.1958_mRNA and bin45_IDBA_re-assembly_contigs.fa_assembly.RAST.CDS.1938_mRNA.
- H2O + Adenosine 3-5-bisphosphate → Phosphate + AMP in the cytosol. Adenosine 3',5'-bisphosphate 3'-phosphohydrolase (EC 3.1.3.7), encoded by bin45_IDBA_re-assembly_contigs.fa_assembly.RAST.CDS.315_mRNA and bin45_IDBA_re-assembly_contigs.fa_assembly.RAST.CDS.315.

Taurine and hypotaurine metabolism
- ATP + Acetate ⇌ ADP + Acetylphosphate in the cytosol. ATP:acetate phosphotransferase (EC 2.7.2.1, 2.7.2.15), encoded by bin45_IDBA_re-assembly_contigs.fa_assembly.RAST.CDS.1421_mRNA and bin45_IDBA_re-assembly_contigs.fa_assembly.RAST.CDS.1421.
- Phosphate + Acetyl-CoA → CoA + Acetylphosphate in the cytosol. acetyl-CoA:phosphate acetyltransferase (EC 2.3.1.8), no gene assigned.

Phenylalanine metabolism
- NAD + CoA + Acetaldehyde ⇌ NADH + Acetyl-CoA + H+ in the cytosol. acetaldehyde:NAD+ oxidoreductase (CoA-acetylating) (EC 1.2.1.10), encoded by bin45_IDBA_re-assembly_contigs.fa_assembly.RAST.CDS.1375 or (bin45_IDBA_re-assembly_contigs.fa_assembly.RAST.CDS.1353 and bin45_IDBA_re-assembly_contigs.fa_assembly.RAST.CDS.1069_mRNA and bin45_IDBA_re-assembly_contigs.fa_assembly.RAST.CDS.1069 and bin45_IDBA_re-assembly_contigs.fa_assembly.RAST.CDS.1353_mRNA and bin45_IDBA_re-assembly_contigs.fa_assembly.RAST.CDS.1375 and bin45_IDBA_re-assembly_contigs.fa_assembly.RAST.CDS.939 and bin45_IDBA_re-assembly_contigs.fa_assembly.RAST.CDS.939_mRNA).
- 2-Oxoglutarate + L-Phenylalanine ⇌ L-Glutamate + Phenylpyruvate in the cytosol. L-Phenylalanine:2-oxoglutarate aminotransferase (EC 2.6.1.5, 2.6.1.58, 2.6.1.9, 2.6.1.1, 2.6.1.57), encoded by (bin45_IDBA_re-assembly_contigs.fa_assembly.RAST.CDS.491_mRNA and bin45_IDBA_re-assembly_contigs.fa_assembly.RAST.CDS.1969_mRNA and bin45_IDBA_re-assembly_contigs.fa_assembly.RAST.CDS.491 and bin45_IDBA_re-assembly_contigs.fa_assembly.RAST.CDS.1969 and bin45_IDBA_re-assembly_contigs.fa_assembly.RAST.CDS.85) or bin45_IDBA_re-assembly_contigs.fa_assembly.RAST.CDS.1657 or (bin45_IDBA_re-assembly_contigs.fa_assembly.RAST.CDS.1438 and bin45_IDBA_re-assembly_contigs.fa_assembly.RAST.CDS.1438_mRNA and bin45_IDBA_re-assembly_contigs.fa_assembly.RAST.CDS.1883 and bin45_IDBA_re-assembly_contigs.fa_assembly.RAST.CDS.1883_mRNA and bin45_IDBA_re-assembly_contigs.fa_assembly.RAST.CDS.1657).

Selenoamino acid metabolism
- H2O + ATP + Selenomethionine → Phosphate + PPi + H+ + Se-Adenosylselenomethionine in the cytosol. ATP:L-selenomethione S-adenosyltransferase (EC 2.5.1.6), encoded by bin45_IDBA_re-assembly_contigs.fa_assembly.RAST.CDS.1685 and bin45_IDBA_re-assembly_contigs.fa_assembly.RAST.CDS.1685_mRNA.

L-lysine biosynthesis I
- Pyruvate + L-Aspartate4-semialdehyde → 2 H2O + H+ + Dihydrodipicolinate in the cytosol. L-Aspartate-4-semialdehyde hydro-lyase (adding pyruvate and cyclizing) (EC 4.2.1.52), encoded by bin45_IDBA_re-assembly_contigs.fa_assembly.RAST.CDS.152_mRNA and bin45_IDBA_re-assembly_contigs.fa_assembly.RAST.CDS.152.

Teichoic acid biosynthesis
- Isopentenyldiphosphate + all-trans-Hexaprenyl diphosphate → PPi + H+ + all-trans-Heptaprenyl diphosphate in the cytosol. trans-hexaprenyltranstransferase (EC 2.5.1.-, 2.5.1.30), encoded by bin45_IDBA_re-assembly_contigs.fa_assembly.RAST.CDS.987 and bin45_IDBA_re-assembly_contigs.fa_assembly.RAST.CDS.987_mRNA and bin45_IDBA_re-assembly_contigs.fa_assembly.RAST.CDS.990_mRNA and bin45_IDBA_re-assembly_contigs.fa_assembly.RAST.CDS.990.

Riboflavin metabolism
- ATP + Riboflavin ⇌ ADP + FMN + H+ in the cytosol. ATP:riboflavin 5'-phosphotransferase (EC 2.7.1.26), encoded by bin45_IDBA_re-assembly_contigs.fa_assembly.RAST.CDS.313.
- ATP + FMN → PPi + FAD in the cytosol. ATP:FMN adenylyltransferase (EC 2.7.7.2), encoded by bin45_IDBA_re-assembly_contigs.fa_assembly.RAST.CDS.313.

Carbon fixation in photosynthetic organisms
- Sedoheptulose 1,7-bisphosphate ⇌ Glycerone-phosphate + D-Erythrose4-phosphate in the cytosol. Sedoheptulose 1,7-bisphosphate D-glyceraldehyde-3-phosphate-lyase (EC 4.1.2.13, 4.1.2.-), encoded by bin45_IDBA_re-assembly_contigs.fa_assembly.RAST.CDS.950_mRNA and bin45_IDBA_re-assembly_contigs.fa_assembly.RAST.CDS.1650_mRNA and bin45_IDBA_re-assembly_contigs.fa_assembly.RAST.CDS.1650 and bin45_IDBA_re-assembly_contigs.fa_assembly.RAST.CDS.950.
- D-fructose-6-phosphate + Glyceraldehyde3-phosphate ⇌ D-Xylulose5-phosphate + D-Erythrose4-phosphate in the cytosol. D-Fructose 6-phosphate:D-glyceraldehyde-3-phosphate glycolaldehyde transferase (EC 2.2.1.1), encoded by (bin45_IDBA_re-assembly_contigs.fa_assembly.RAST.CDS.1056 and bin45_IDBA_re-assembly_contigs.fa_assembly.RAST.CDS.1056_mRNA and bin45_IDBA_re-assembly_contigs.fa_assembly.RAST.CDS.660_mRNA and bin45_IDBA_re-assembly_contigs.fa_assembly.RAST.CDS.660) or (bin45_IDBA_re-assembly_contigs.fa_assembly.RAST.CDS.661_mRNA and bin45_IDBA_re-assembly_contigs.fa_assembly.RAST.CDS.1055_mRNA and bin45_IDBA_re-assembly_contigs.fa_assembly.RAST.CDS.661 and bin45_IDBA_re-assembly_contigs.fa_assembly.RAST.CDS.1055).

Peptidoglycan Metabolism
- ATP + NH3 + Undecaprenyl-diphospho-N-acetylmuramoyl-(N-acetylglucosamine)-L-alanyl-D-glutamyl-L-lysyl-D-alanyl-D-alanine → ADP + Phosphate + H+ + Undecaprenyl-diphospho-N-acetylmuramoyl-(N-acetylglucosamine)-L-alanyl-D-glutaminyl-L-lysyl-D-alanyl-D-alanine in the cytosol. Undecaprenyl-diphospho-N-acetylmuramoyl-(N-acetylglucosamine)- (EC 6.3.1.2), encoded by bin45_IDBA_re-assembly_contigs.fa_assembly.RAST.CDS.1839 and bin45_IDBA_re-assembly_contigs.fa_assembly.RAST.CDS.1990_mRNA and bin45_IDBA_re-assembly_contigs.fa_assembly.RAST.CDS.1990 and bin45_IDBA_re-assembly_contigs.fa_assembly.RAST.CDS.1839_mRNA.

Purine and Pyrimidine Biosynthesis
- H+ + dATP + GMP ⇌ GDP + dADP in the cytosol. guanylate kinase (GMP:dATP), encoded by bin45_IDBA_re-assembly_contigs.fa_assembly.RAST.CDS.801_mRNA and bin45_IDBA_re-assembly_contigs.fa_assembly.RAST.CDS.801.

Phosphonate and phosphinate metabolism
- Phosphoenolpyruvate ⇌ 3-Phosphonopyruvate in the cytosol. Phosphoenolpyruvate 2,3-phosphonomutase (EC 5.4.2.9), encoded by bin45_IDBA_re-assembly_contigs.fa_assembly.RAST.CDS.1068.
- 2 H+ + 3-Phosphonopyruvate → CO2 + Phosphonoacetaldehyde in the cytosol. 3-phosphonopyruvate carboxy-lyase (EC 4.1.1.82), encoded by bin45_IDBA_re-assembly_contigs.fa_assembly.RAST.CDS.1070_mRNA and bin45_IDBA_re-assembly_contigs.fa_assembly.RAST.CDS.1070.

Lipoic acid metabolism
- ATP + Lipoate → PPi + Lipoyl-AMP in the cytosol. ATP:lipoate adenylyltransferase (EC 2.7.7.63), encoded by bin45_IDBA_re-assembly_contigs.fa_assembly.RAST.CDS.17_mRNA and bin45_IDBA_re-assembly_contigs.fa_assembly.RAST.CDS.17.
- ATP + (R)-Lipoic acid → PPi + Lipoyl-AMP in the cytosol. ATP:lipoate adenylyltransferase (EC 2.7.7.63), encoded by bin45_IDBA_re-assembly_contigs.fa_assembly.RAST.CDS.17_mRNA and bin45_IDBA_re-assembly_contigs.fa_assembly.RAST.CDS.17.

Murein Biosynthesis
- H2O + two linked disacharide pentapeptide and tetrapeptide murein units (uncrosslinked, middle of chain) ⇌ D-Alanine + two linked disacharide tetrapeptide murein units (uncrosslinked, middle of chain) in the cytosol. murein D,D-carboxypeptidase (murein5p4p) (periplasm) (EC 3.4.16.4), encoded by bin45_IDBA_re-assembly_contigs.fa_assembly.RAST.CDS.1325 and bin45_IDBA_re-assembly_contigs.fa_assembly.RAST.CDS.1161 and bin45_IDBA_re-assembly_contigs.fa_assembly.RAST.CDS.864 and bin45_IDBA_re-assembly_contigs.fa_assembly.RAST.CDS.1325_mRNA and bin45_IDBA_re-assembly_contigs.fa_assembly.RAST.CDS.516_mRNA and bin45_IDBA_re-assembly_contigs.fa_assembly.RAST.CDS.864_mRNA and bin45_IDBA_re-assembly_contigs.fa_assembly.RAST.CDS.1161_mRNA and bin45_IDBA_re-assembly_contigs.fa_assembly.RAST.CDS.1063 and bin45_IDBA_re-assembly_contigs.fa_assembly.RAST.CDS.516 and bin45_IDBA_re-assembly_contigs.fa_assembly.RAST.CDS.1063_mRNA.
- H2O + two disacharide linked murein units, pentapeptide crosslinked tetrapeptide (A2pm->D-ala) (middle of chain) ⇌ D-Alanine + two disacharide linked murein units, tetrapeptide corsslinked tetrapeptide (A2pm->D-ala) (middle of chain) in the cytosol. murein D,D-carboxypeptidase (murein5px4p) (periplasm) (EC 3.4.16.4), encoded by bin45_IDBA_re-assembly_contigs.fa_assembly.RAST.CDS.1325 and bin45_IDBA_re-assembly_contigs.fa_assembly.RAST.CDS.1161 and bin45_IDBA_re-assembly_contigs.fa_assembly.RAST.CDS.864 and bin45_IDBA_re-assembly_contigs.fa_assembly.RAST.CDS.1325_mRNA and bin45_IDBA_re-assembly_contigs.fa_assembly.RAST.CDS.516_mRNA and bin45_IDBA_re-assembly_contigs.fa_assembly.RAST.CDS.864_mRNA and bin45_IDBA_re-assembly_contigs.fa_assembly.RAST.CDS.1161_mRNA and bin45_IDBA_re-assembly_contigs.fa_assembly.RAST.CDS.1063 and bin45_IDBA_re-assembly_contigs.fa_assembly.RAST.CDS.516 and bin45_IDBA_re-assembly_contigs.fa_assembly.RAST.CDS.1063_mRNA.

superoxide radicals degradation
- O2 + H2O2 → 2 H+ + 2 O2- in the cytosol. Superoxide:superoxide oxidoreductase (EC 1.15.1.1), encoded by bin45_IDBA_re-assembly_contigs.fa_assembly.RAST.CDS.670_mRNA and bin45_IDBA_re-assembly_contigs.fa_assembly.RAST.CDS.670.

rubber biosynthesis
- Isopentenyldiphosphate + Farnesyldiphosphate → PPi + H+ + trans,trans,cis-Geranylgeranyl diphosphate in the cytosol. Farnesyl diphosphate:Isopentenyl diphosphate farnesyl cistransferase (EC 2.5.1.-), encoded by bin45_IDBA_re-assembly_contigs.fa_assembly.RAST.CDS.586_mRNA and bin45_IDBA_re-assembly_contigs.fa_assembly.RAST.CDS.586.

Glutathione metabolism
- H2O + Cys-Gly ⇌ Glycine + L-Cysteine in the cytosol. L-cysteinylglycine dipeptidase (EC 3.4.11.2, 3.4.13.18, 3.4.11.23, 3.4.11.1, 3.4.13.-), encoded by bin45_IDBA_re-assembly_contigs.fa_assembly.RAST.CDS.81 and bin45_IDBA_re-assembly_contigs.fa_assembly.RAST.CDS.81_mRNA.

Carbohydrates and related molecules
- H2O + Salicin-6P → D-glucose-6-phosphate + Saligenin in the cytosol. 6-phospho-beta-glucosidase, encoded by bin45_IDBA_re-assembly_contigs.fa_assembly.RAST.CDS.330 and bin45_IDBA_re-assembly_contigs.fa_assembly.RAST.CDS.330_mRNA.

D-Alanine metabolism
- L-Alanine ⇌ D-Alanine in the cytosol. alanine racemase (EC 5.1.1.1), encoded by (bin45_IDBA_re-assembly_contigs.fa_assembly.RAST.CDS.1484 and bin45_IDBA_re-assembly_contigs.fa_assembly.RAST.CDS.1484_mRNA) or (bin45_IDBA_re-assembly_contigs.fa_assembly.RAST.CDS.547_mRNA and bin45_IDBA_re-assembly_contigs.fa_assembly.RAST.CDS.547).
- ATP + 2 D-Alanine → ADP + Phosphate + H+ + Ala-Ala in the cytosol. D-AlanineD-Alanine ligase (ADP-forming) (EC 6.3.2.4), encoded by bin45_IDBA_re-assembly_contigs.fa_assembly.RAST.CDS.634_mRNA and bin45_IDBA_re-assembly_contigs.fa_assembly.RAST.CDS.634.

aerobic respiration I (cytochrome c)
- NADH + H+ + Ubiquinone-8 → NAD + Ubiquinol-8 in the cytosol. dihydronicotinamide adenine dinucleotide-coenzyme Q reductase (EC 1.6.5.2, 1.6.5.3, 1.6.5.9), encoded by bin45_IDBA_re-assembly_contigs.fa_assembly.RAST.CDS.986 and bin45_IDBA_re-assembly_contigs.fa_assembly.RAST.CDS.986_mRNA.

acetoin degradation
- NAD + CoA + ACTN ⇌ NADH + Acetyl-CoA + H+ + Acetaldehyde in the cytosol. acetyl-CoA:acetoin O-acetyltransferase (EC 2.3.1.190), encoded by bin45_IDBA_re-assembly_contigs.fa_assembly.RAST.CDS.16 and bin45_IDBA_re-assembly_contigs.fa_assembly.RAST.CDS.951_mRNA and bin45_IDBA_re-assembly_contigs.fa_assembly.RAST.CDS.951.

ophiobolin F biosynthesis
- Isopentenyldiphosphate + Geranylgeranyl diphosphate → PPi + H+ + pendp in the cytosol. geranylgeranyl-diphosphate:isopentenyl-diphosphate transtransferase (EC 2.5.1.81), encoded by (bin45_IDBA_re-assembly_contigs.fa_assembly.RAST.CDS.987 and bin45_IDBA_re-assembly_contigs.fa_assembly.RAST.CDS.987_mRNA) or (bin45_IDBA_re-assembly_contigs.fa_assembly.RAST.CDS.990_mRNA and bin45_IDBA_re-assembly_contigs.fa_assembly.RAST.CDS.990).

Sulfur metabolism
- 3-phosphoadenylylsulfate + trdrd → Adenosine 3-5-bisphosphate + H+ + Sulfite + trdox in the cytosol. adenosine 3',5'-bisphosphate,sulfite:oxidized-thioredoxin oxidoreductase (3'-phosphoadenosine-5'-phosphosulfate -forming) (EC 1.8.4.8), encoded by bin45_IDBA_re-assembly_contigs.fa_assembly.RAST.CDS.1913.

Quinone Biosynthesis
- Isopentenyldiphosphate + pendp → PPi + H+ + all-trans-Hexaprenyl diphosphate in the cytosol. PPTT (EC 2.5.1.33, 2.5.1.-), encoded by bin45_IDBA_re-assembly_contigs.fa_assembly.RAST.CDS.987 and bin45_IDBA_re-assembly_contigs.fa_assembly.RAST.CDS.987_mRNA and bin45_IDBA_re-assembly_contigs.fa_assembly.RAST.CDS.990_mRNA and bin45_IDBA_re-assembly_contigs.fa_assembly.RAST.CDS.990.

Butanoate metabolism
- 3-Butenoyl-CoA ⇌ Crotonyl-CoA in the cytosol. Vinylacetyl-CoA delta3-delta2-isomerase (EC 5.3.3.3), encoded by bin45_IDBA_re-assembly_contigs.fa_assembly.RAST.CDS.703.

Thiamine metabolism
- Pyruvate + H+ + Glyceraldehyde3-phosphate → CO2 + 1-deoxy-D-xylulose5-phosphate in the cytosol. 1-Deoxy-D-xylulose-5-phosphate pyruvate-lyase (carboxylating) (EC 2.2.1.7), encoded by bin45_IDBA_re-assembly_contigs.fa_assembly.RAST.CDS.1728 and bin45_IDBA_re-assembly_contigs.fa_assembly.RAST.CDS.1728_mRNA.
- Thiamin + ATP → AMP + TPP + H+ in the cytosol. ATP:thiamine diphosphotransferase (EC 2.7.6.2), no gene assigned.

Inositol phosphate metabolism
- 2-Inosose → H2O + DKDI in the cytosol. 2,4,6/3,5-Pentahydroxycyclohexanone hydro-lyase (EC 4.2.1.44), encoded by bin45_IDBA_re-assembly_contigs.fa_assembly.RAST.CDS.1276 and bin45_IDBA_re-assembly_contigs.fa_assembly.RAST.CDS.1276_mRNA.

TCA cycle
- NAD + Dihydrolipoamide ⇌ NADH + H+ + Lipoamide in the cytosol. Dihydrolipoamide:NAD+ oxidoreductase (EC 1.8.1.4), encoded by (bin45_IDBA_re-assembly_contigs.fa_assembly.RAST.CDS.948_mRNA and bin45_IDBA_re-assembly_contigs.fa_assembly.RAST.CDS.948) or (bin45_IDBA_re-assembly_contigs.fa_assembly.RAST.CDS.15 and bin45_IDBA_re-assembly_contigs.fa_assembly.RAST.CDS.15_mRNA).

Glycerolipid metabolism
- NAD + Glycerol ⇌ NADH + H+ + D-Glyceraldehyde in the cytosol. Glycerol:NAD+ oxidoreductase (EC 1.1.1.1, 1.1.1.-, 1.1.1.72, 1.1.1.21), encoded by bin45_IDBA_re-assembly_contigs.fa_assembly.RAST.CDS.1353 and bin45_IDBA_re-assembly_contigs.fa_assembly.RAST.CDS.1069_mRNA and bin45_IDBA_re-assembly_contigs.fa_assembly.RAST.CDS.1069 and bin45_IDBA_re-assembly_contigs.fa_assembly.RAST.CDS.1353_mRNA and bin45_IDBA_re-assembly_contigs.fa_assembly.RAST.CDS.1375 and bin45_IDBA_re-assembly_contigs.fa_assembly.RAST.CDS.939 and bin45_IDBA_re-assembly_contigs.fa_assembly.RAST.CDS.939_mRNA.

Nucleotide Metabolism
- AMP + Triphosphate ⇌ ADP + PPi in the cytosol. adenylate kinase (Inorganic triphosphate), encoded by bin45_IDBA_re-assembly_contigs.fa_assembly.RAST.CDS.53 and bin45_IDBA_re-assembly_contigs.fa_assembly.RAST.CDS.53_mRNA.

Aminobenzoate degradation
- H2O + 4-Nitrophenyl phosphate → Phosphate + PNP in the cytosol. 4-Nitrophenyl phosphate phosphohydrolase (EC 3.1.3.2, 3.1.3.41, 3.1.3.1), encoded by bin45_IDBA_re-assembly_contigs.fa_assembly.RAST.CDS.1924_mRNA and bin45_IDBA_re-assembly_contigs.fa_assembly.RAST.CDS.307 and bin45_IDBA_re-assembly_contigs.fa_assembly.RAST.CDS.307_mRNA and bin45_IDBA_re-assembly_contigs.fa_assembly.RAST.CDS.1762_mRNA and bin45_IDBA_re-assembly_contigs.fa_assembly.RAST.CDS.1924 and bin45_IDBA_re-assembly_contigs.fa_assembly.RAST.CDS.1762.

9-decynoate biosynthesis
- ATP + Decanoate + ACP → PPi + AMP + H+ + Decanoyl-ACP in the cytosol. acyl-[acyl-carrier-protein] synthetase  (n-C10:0) (EC 6.2.1.20), encoded by bin45_IDBA_re-assembly_contigs.fa_assembly.RAST.CDS.1321 and bin45_IDBA_re-assembly_contigs.fa_assembly.RAST.CDS.1141 and bin45_IDBA_re-assembly_contigs.fa_assembly.RAST.CDS.1321_mRNA and bin45_IDBA_re-assembly_contigs.fa_assembly.RAST.CDS.1141_mRNA.

sedoheptulose bisphosphate bypass
- ATP + Sedoheptulose7-phosphate → ADP + H+ + Sedoheptulose 1,7-bisphosphate in the cytosol. ATP:Sedoheptulose 7-phosphate 1-phosphotransferase (EC 2.7.1.11), encoded by bin45_IDBA_re-assembly_contigs.fa_assembly.RAST.CDS.342_mRNA and bin45_IDBA_re-assembly_contigs.fa_assembly.RAST.CDS.342.

Nucleotide Salvage Pathway
- H2O + TTP → PPi + 2 H+ + dTMP in the cytosol. Nucleoside triphosphate pyrophosphorylase (dttp) (EC 3.6.1.-), encoded by bin45_IDBA_re-assembly_contigs.fa_assembly.RAST.CDS.621 and bin45_IDBA_re-assembly_contigs.fa_assembly.RAST.CDS.621_mRNA.
- H2O + ATP + H+ → NH3 + ITP in the cytosol. ATP aminohydrolase (EC 3.5.4.18), no gene assigned.

pyruvate fermentation to acetate and lactate I
- NAD + CoA + Pyruvate ⇌ NADH + CO2 + Acetyl-CoA in the cytosol. pyruvate:NAD+ 2-oxidoreductase (CoA-acetylating) (EC 1.2.1.-, 1.2.4.1, 2.3.1.12, 1.8.1.4), encoded by bin45_IDBA_re-assembly_contigs.fa_assembly.RAST.CDS.948_mRNA and bin45_IDBA_re-assembly_contigs.fa_assembly.RAST.CDS.952 and bin45_IDBA_re-assembly_contigs.fa_assembly.RAST.CDS.948 and bin45_IDBA_re-assembly_contigs.fa_assembly.RAST.CDS.952_mRNA.

S-methyl-5'-thioadenosine degradation III
- H2O + H+ + 5-Methylthioadenosine ⇌ NH3 + 5'-Deoxy-5'-methylthioinosine in the cytosol. S-methyl-5'-thioadenosine amidohydrolase (EC 3.5.4.31), encoded by bin45_IDBA_re-assembly_contigs.fa_assembly.RAST.CDS.623 or bin45_IDBA_re-assembly_contigs.fa_assembly.RAST.CDS.623.

superpathway of branched chain amino acid biosynthesis
- NADP + (2R)-2,3-dihydroxy-3-methylbutanoate ⇌ NADPH + H+ + (2S)-2-hydroxy-2-methyl-3-oxobutanoate in the cytosol. (R)-2,3-Dihydroxy-3-methylbutanoate:NADP+ oxidoreductase (isomerizing) (EC 1.1.1.86), encoded by bin45_IDBA_re-assembly_contigs.fa_assembly.RAST.CDS.161_mRNA and bin45_IDBA_re-assembly_contigs.fa_assembly.RAST.CDS.161.

methylerythritol phosphate pathway I
- H2O + 1-Hydroxy-2-methyl-2-butenyl 4-diphosphate + Oxidized-flavodoxins ⇌ 2 H+ + 2-C-methyl-D-erythritol2-4-cyclodiphosphate + Reduced-flavodoxins in the cytosol. [c0] (EC 1.17.7.3), encoded by bin45_IDBA_re-assembly_contigs.fa_assembly.RAST.CDS.582_mRNA and bin45_IDBA_re-assembly_contigs.fa_assembly.RAST.CDS.582.

UDP-N-acetyl-beta-L-fucosamine biosynthesis
- UDP-2-acetamido-2,6-dideoxy-beta-L-talose ⇌ UDP-2-acetamido-2,6-dideoxy-L-galactose(2-) in the cytosol. UDP-2-acetamido-2,6-dideoxy-beta-L-talose 2-epimerase (EC 5.1.3.28), encoded by bin45_IDBA_re-assembly_contigs.fa_assembly.RAST.CDS.1864_mRNA and bin45_IDBA_re-assembly_contigs.fa_assembly.RAST.CDS.1864.

superpathway of fucose and rhamnose degradation
- 6-deoxy-alpha-L-galactopyranose ⇌ 6-deoxy-beta-L-galactopyranose in the cytosol. RXN0-5298 (EC 5.1.3.-, 5.1.3.29), encoded by bin45_IDBA_re-assembly_contigs.fa_assembly.RAST.CDS.1535_mRNA and bin45_IDBA_re-assembly_contigs.fa_assembly.RAST.CDS.1535.

thioredoxin pathway
- NADP + Red-Thioredoxin ⇌ NADPH + H+ + Ox-Thioredoxin in the cytosol. NADPH-thioredoxin reductase (EC 1.8.1.9), encoded by bin45_IDBA_re-assembly_contigs.fa_assembly.RAST.CDS.1914_mRNA and bin45_IDBA_re-assembly_contigs.fa_assembly.RAST.CDS.1914.

thiazole biosynthesis I (facultative anaerobic bacteria)
- C15812 + Adenylated-ThiS-Proteins + 2 Reducedferredoxin → AMP + Sulfur-Carrier-Proteins-ThiI + C-terminal Gly-NH-CH(2)-C(O)SH residue + 2 Oxidizedferredoxin in the cytosol. [c0], encoded by bin45_IDBA_re-assembly_contigs.fa_assembly.RAST.CDS.1245 and bin45_IDBA_re-assembly_contigs.fa_assembly.RAST.CDS.1245_mRNA.

thiazole component of thiamine diphosphate biosynthesis I
- L-Cysteine + Sulfur-Carrier-Proteins-ThiI → L-Alanine + C15812 in the cytosol. cysteine:[ThiI sulfur-carrier protein]-L-cysteine sulfurtransferase desulfurase, encoded by bin45_IDBA_re-assembly_contigs.fa_assembly.RAST.CDS.539 and bin45_IDBA_re-assembly_contigs.fa_assembly.RAST.CDS.476 and bin45_IDBA_re-assembly_contigs.fa_assembly.RAST.CDS.539_mRNA and bin45_IDBA_re-assembly_contigs.fa_assembly.RAST.CDS.476_mRNA.

Lysine degradation
- 2-Oxo-6-aminocaproate → H2O + H+ + delta1-Piperideine-2-carboxylate in the cytosol. 6-Amino-2-oxohexanoate cyclation, no gene assigned.

Tryptophan metabolism
- 2-Amino-3-carboxymuconate semialdehyde → H2O + Quinolinate in the cytosol. rxn02989, no gene assigned.

aminopropanol phosphate biosynthesis II
- H+ + L-2-Amino-acetoacetate → CO2 + Aminoacetone in the cytosol. L-2-amino-3-oxobutanoate decarboxylation (spontaneous), no gene assigned.

L-lysine degradation VII
- H2O2 + 2-Oxo-6-aminocaproate → H2O + CO2 + 5-Aminopentanoate in the cytosol. RXN-8243, no gene assigned.

superpathway of (Kdo)2-lipid A biosynthesis
- D-Ribulose5-phosphate → D-Arabinose5-phosphate in the cytosol. D-arabinose-5-phosphate aldose-ketose-isomerase (EC 5.3.1.13), no gene assigned.

Threonine and Lysine Metabolism
- NADPH + NH3 + 2 H+ + tetrahydrodipicolinate → NADP + meso-2,6-Diaminopimelate in the cytosol. diaminopimelate dehydrogenase, no gene assigned.

superpathway of phospholipid biosynthesis I (bacteria)
- Glycerol-3-phosphate + strcoa → CoA + 1-octadecanoyl-sn-glycerol 3-phosphate in the cytosol. acyl-CoA:sn-glycerol-3-phosphate 1-O-acyltransferase (EC 2.3.1.15), no gene assigned.

Citric Acid Cycle
- Fumarate + 2-Demethylmenaquinol 8 → Succinate + 2-Demethylmenaquinone 8 in the cytosol. fumarate reductase (EC 1.3.99.1), no gene assigned.